Alternate Carbon and Nitrogen source, Dipeptide Metabolism in an organism or community that the file does not name
Subsystem of SRR9222196.asm1 (Gibbons-Lab/2021_microbiome_course_data), a genome-scale metabolic model of an organism or community that the file does not name. It holds 13 reactions and 1 gene.
The model file names no subsystems; reactions are grouped by the subsystem or pathway that their identifiers have in BiGG, VMH, KEGG or MetaCyc, so a group may be only a fragment of its pathway.

1. Aminopeptidase  Ala His (AMPTASEAH)
   L alaninylhistidine + H2O => L-Alanine + L-Histidine  (cytosol)
   Genes: k141_47_530

2. Aminopeptidase  Ala Leu (AMPTASEAL)
   L alaninylleucine + H2O => L-Alanine + L-Leucine  (cytosol)
   Genes: k141_47_530

3. Hydrolysis of Leucylleucine in the small intestine for cellular uptake (LEULEULAPc), EC 3.4.13
   H2O + Leucylleucine <=> 2 L-Leucine  (cytosol)
   Genes: k141_47_530

4. Aminopeptidase  Ala Thr (AMPTASEAT)
   L alaninylthreonine + H2O => L-Alanine + L-Threonine  (cytosol)
   Genes: k141_47_530

5. Aminopeptidase  Ala Trp (AMPTASEATRP)
   L alaninyltryptophan + H2O => L-Alanine + L-Tryptophan  (cytosol)
   Genes: k141_47_530

6. Aminopeptidase  Gly Gln (AMPTASEGGLN)
   L glycinylglutamine + H2O => L-Glutamine + Glycine  (cytosol)
   Genes: k141_47_530

7. Aminopeptidase  Gly Glu (AMPTASEGGLU)
   L glycinylglutamate + H2O => L-Glutamate + Glycine  (cytosol)
   Genes: k141_47_530

8. Aminopeptidase  Gly Met (AMPTASEGM)
   L Glycinylmethionine + H2O => Glycine + L-Methionine  (cytosol)
   Genes: k141_47_530

9. Aminopeptidase  Gly Ser (AMPTASEGS)
   L glycinylserine + H2O => Glycine + L-Serine  (cytosol)
   Genes: k141_47_530

10. Aminopeptidase  His Gly (AMPTASEHG)
   H2O + L histidinylglycine => Glycine + L-Histidine  (cytosol)
   Genes: k141_47_530

11. Aminopeptidase  His His (AMPTASEHH)
   H2O + L histidinylhistidine => 2 L-Histidine  (cytosol)
   Genes: k141_47_530

12. Hydrolysis of glycylycine for uptake (GLYGLYCNc)
   Glycylglycine + H2O => 2 Glycine  (cytosol)
   Genes: k141_47_530

13. Hydrolysis of glycylphenylalanine (GLYPHEHYc), EC 3.4.11.2
   Glycylphenylalanine + H2O => Glycine + L-Phenylalanine  (cytosol)
   Genes: k141_47_530